Alternate Carbon Metabolism in Rhodobacter sphaeroides ATCC 17025
Subsystem of EMBL GEMs Rhodobacter sphaeroides ATCC 17025, a genome-scale metabolic model of Rhodobacter sphaeroides ATCC 17025. It holds 109 reactions and 95 genes.
The model file names no subsystems; reactions are grouped by the subsystem or pathway that their identifiers have in BiGG, VMH, KEGG or MetaCyc, so a group may be only a fragment of its pathway.

1. 2-dehydro-D-gluconate reductase (NADH) (2DGLCNRx)
   H+ + Nicotinamide adenine dinucleotide - reduced + 2-Dehydro-D-gluconate -> D-Gluconate + Nicotinamide adenine dinucleotide  (cytosol)
   Genes: WP_011908363.1

2. 5-dehydro-D-gluconate reductase (5DGLCNR), EC 1.1.1.69
   5-Dehydro-D-gluconate + H+ + Nicotinamide adenine dinucleotide phosphate - reduced <-> D-Gluconate + Nicotinamide adenine dinucleotide phosphate  (cytosol)
   Genes: WP_011908578.1

3. 2-dehydro-D-gluconate reductase (NADPH) (2DGLCNRy), EC 1.1.1.215
   H+ + Nicotinamide adenine dinucleotide phosphate - reduced + 2-Dehydro-D-gluconate -> D-Gluconate + Nicotinamide adenine dinucleotide phosphate  (cytosol)
   Genes: WP_011908363.1

4. Arabinose-5-phosphate isomerase (A5PISO), EC 5.3.1.13
   D-Ribulose 5-phosphate <-> D-Arabinose 5-phosphate  (cytosol)
   Genes: WP_011909722.1

5. N-acetylmuramate 6-phosphate hydrolase (ACM6PH), EC 4.2.1.126
   N-acetylmuramate 6-phosphate + H2O -> N-Acetyl-D-glucosamine 6-phosphate + D-Lactate  (cytosol)

6. N-acetylglucosamine-6-phosphate deacetylase (AGDC), EC 3.5.1.25
   N-Acetyl-D-glucosamine 6-phosphate + H2O -> Acetate + D-Glucosamine 6-phosphate  (cytosol)
   Genes: WP_011909678.1

7. Glucosamine-6-phosphate deaminase (G6PDA), EC 3.5.99.6
   D-Glucosamine 6-phosphate + H2O -> D-Fructose 6-phosphate + Ammonium  (cytosol)
   Genes: WP_011910959.1

8. Alcohol dehydrogenase (glycerol) (ALCD19), EC 1.1.1.72
   D-Glyceraldehyde + H+ + Nicotinamide adenine dinucleotide - reduced <-> Glycerol + Nicotinamide adenine dinucleotide  (cytosol)
   Genes: WP_011908634.1 or WP_011908959.1

9. Glycerol kinase (GLYK), EC 2.7.1.30
   ATP + Glycerol -> ADP + Glycerol 3-phosphate + H+  (cytosol)
   Genes: WP_011908238.1

10. Glycerol-3-phosphate dehydrogenase (NADP) (G3PD2), EC 1.1.1.94
   Glycerol 3-phosphate + Nicotinamide adenine dinucleotide phosphate <-> Dihydroxyacetone phosphate + H+ + Nicotinamide adenine dinucleotide phosphate - reduced  (cytosol)
   Genes: WP_011909860.1

11. Alkaline phosphatase (ALKP), EC 3.1.3.2
   Dihydroxyacetone phosphate + H2O -> Dihydroxyacetone + Phosphate  (cytosol)
   Genes: WP_011910381.1

12. Alcohol dehydrogenase (butanol) (ALCD4), EC 1.1.1, 1.1.1.-
   Nicotinamide adenine dinucleotide + Butanol <-> Butanal + H+ + Nicotinamide adenine dinucleotide - reduced  (cytosol)
   Genes: WP_011908634.1

13. Aldehyde dehydrogenase (butanal, NAD) (ALDD4)
   Butanal + H2O + Nicotinamide adenine dinucleotide -> Butyrate (n-C4:0) + 2 H+ + Nicotinamide adenine dinucleotide - reduced  (cytosol)
   Genes: WP_011910287.1

14. Acetyl-CoA:butyrate-CoA transferase (BUTCT), EC 2.8.3.8
   Acetyl-CoA + Butyrate (n-C4:0) -> Acetate + Butanoyl-CoA  (cytosol)
   Genes: WP_011910052.1 and WP_044248052.1

15. Allantoate amidohydrolase (ALLTAMH), EC 3.5.3.9
   Allantoate + 2 H+ + 2 H2O -> CO2 + 2 Ammonium + (-)-Ureidoglycolate  (cytosol)
   Genes: WP_011909062.1

16. Altronate hydrolase (ALTRH), EC 4.2.1.7
   D-Altronate -> 2-Dehydro-3-deoxy-D-gluconate + H2O  (cytosol)
   Genes: WP_011907352.1

17. 2-dehydro-3-deoxygluconokinase (DDGLK), EC 2.7.1.45
   2-Dehydro-3-deoxy-D-gluconate + ATP -> 2-Dehydro-3-deoxy-D-gluconate 6-phosphate + ADP + H+  (cytosol)
   Genes: WP_085996620.1

18. L-fucose isomerase (ARABDI), EC 5.3.1.3
   D Arabinose <-> D-Ribulose  (cytosol)
   Genes: WP_011909603.1

19. 3,5-cyclic-nucleotide phosphodiesterase (CDGUNPD)
   H2O + Cyclic diguanosine monophosphate -> H+ + 5-Phosphoguanylyl(3->5)guanosine  (cytosol)
   Genes: WP_011908916.1 or WP_011909145.1 or WP_011909736.1 or WP_011910579.1 or WP_011910957.1 or WP_044249191.1

20. Cytidine hydrolase (CYTDH), EC 3.2.2.8
   Cytidine + H2O -> Cytosine + D-Ribose  (cytosol)
   Genes: WP_011908145.1

21. Ribokinase (RBK), EC 2.7.1.15
   ATP + D-Ribose -> ADP + H+ + Alpha-D-Ribose 5-phosphate  (cytosol)

22. Phosphopentomutase (PPM), EC 5.4.2, 5.4.2.2, 5.4.2.7
   Alpha-D-Ribose 1-phosphate <-> Alpha-D-Ribose 5-phosphate  (cytosol)
   Genes: WP_011907342.1 or WP_011908175.1

23. 2,4-dihydroxyhept-2-ene-1,7-dioic acid aldolase (DHEDAA), EC 4.1.2.52
   2,4-Dihydroxyhept-2-enedioate -> Pyruvate + Succinic semialdehyde  (cytosol)
   Genes: WP_011908564.1

24. 2-dehydro-3-deoxy-6-phosphogalactonate aldolase (DDPGALA), EC 4.1.2.55
   2-Dehydro-3-deoxy-D-galactonate 6-phosphate <-> Glyceraldehyde 3-phosphate + Pyruvate  (cytosol)
   Genes: WP_044249158.1

25. Deoxyribokinase (DRBK), EC 2.7.1.15
   ATP + Deoxyribose -> 2-Deoxy-D-ribose 5-phosphate + ADP + H+  (cytosol)
   Genes: WP_011910289.1

26. Deoxyribose-phosphate aldolase (DRPA), EC 4.1.2.4
   2-Deoxy-D-ribose 5-phosphate -> Acetaldehyde + Glyceraldehyde 3-phosphate  (cytosol)
   Genes: WP_011910288.1

27. Aldehyde dehydrogenase (acetaldehyde, NAD) (ALDD2x), EC 1.2.1.5
   Acetaldehyde + H2O + Nicotinamide adenine dinucleotide -> Acetate + 2 H+ + Nicotinamide adenine dinucleotide - reduced  (cytosol)
   Genes: WP_011908633.1 or WP_011909673.1 or WP_011909781.1 or WP_011910287.1

28. Phosphopentomutase 2 (deoxyribose) (PPM2), EC 5.4.2.7
   2-Deoxy-D-ribose 1-phosphate <-> 2-Deoxy-D-ribose 5-phosphate  (cytosol)
   Genes: WP_011907342.1

29. Formyl-CoA Transferase (FORCT), EC 2.8.3.16
   Formyl-CoA + Oxalate <-> Formate + Oxalyl-CoA  (cytosol)
   Genes: WP_011907131.1 or WP_011910105.1

30. Fructose-1-phosphate kinase (FRUK), EC 2.7.1.56
   ATP + D-Fructose 1-phosphate -> ADP + D-Fructose 1,6-bisphosphate + H+  (cytosol)
   Genes: WP_011907666.1

31. Fructoselysine 3-epimerase (FRULYSE)
   Psicoselysine <-> Fructoselysine  (cytosol)
   Genes: WP_011910561.1

32. Fructoselysine Kinase (FRULYSK)
   ATP + Fructoselysine -> ADP + Fructoselysine Phosphate + H+  (cytosol)
   Genes: WP_011910560.1

33. Fructoselysine phosphate deglycase (FRULYSDG)
   Fructoselysine Phosphate + H2O <-> D-Glucose 6-phosphate + L-Lysine  (cytosol)
   Genes: WP_011910554.1 or WP_011910565.1

34. Phosphoglucomutase (PGMT), EC 5.4.2.5
   D-Glucose 1-phosphate <-> D-Glucose 6-phosphate  (cytosol)
   Genes: WP_011909949.1 or WP_011910992.1

35. Alpha,alpha-trehalose-phosphate synthase (UDP-forming) (TRE6PS), EC 2.4.1.15
   D-Glucose 6-phosphate + UDPglucose -> H+ + Alpha,alpha'-Trehalose 6-phosphate + UDP  (cytosol)
   Genes: WP_011909889.1

36. Trehalose-phosphatase (TRE6PP), EC 3.1.3.12
   H2O + Alpha,alpha'-Trehalose 6-phosphate -> Phosphate + Trehalose  (cytosol)
   Genes: WP_011909889.1 or WP_011909890.1

37. Maltose trehalose isomerase (MTI), EC 5.4.99.16
   Trehalose <-> Maltose  (cytosol)
   Genes: WP_011908806.1 or WP_011909923.1

38. Amylomaltase (maltotriose) (AMALT1), EC 2.4.1.25
   Maltose + Maltotriose -> D-Glucose + Maltotetraose  (cytosol)
   Genes: WP_011908802.1

39. Xylose isomerase (XYLI2), EC 5.3.1.5
   D-Glucose <-> D-Fructose  (cytosol)
   Genes: WP_011909563.1

40. Hexokinase (D-fructose:ATP) (HEX7), EC 2.7.1.4
   ATP + D-Fructose -> ADP + D-Fructose 6-phosphate + H+  (cytosol)
   Genes: WP_011909200.1

41. Amylomaltase (maltotetraose) (AMALT2), EC 2.4.1.25
   Maltose + Maltotetraose -> D-Glucose + Maltopentaose  (cytosol)
   Genes: WP_011908802.1

42. Amylomaltase (maltopentaose) (AMALT3), EC 2.4.1.25
   Maltose + Maltopentaose -> D-Glucose + Maltohexaose  (cytosol)
   Genes: WP_011908802.1

43. Amylomaltase (maltohexaose) (AMALT4), EC 2.4.1.25
   Maltose + Maltohexaose -> D-Glucose + Maltoheptaose  (cytosol)
   Genes: WP_011908802.1

44. Maltodextrin glucosidase (maltoheptaose) (MLTG5), EC 3.2.1.20
   H2O + Maltoheptaose -> D-Glucose + Maltohexaose  (cytosol)
   Genes: WP_011907099.1

45. Maltodextrin glucosidase (maltohexaose) (MLTG4), EC 3.2.1.20
   H2O + Maltohexaose -> D-Glucose + Maltopentaose  (cytosol)
   Genes: WP_011907099.1

46. Maltodextrin glucosidase (maltopentaose) (MLTG3), EC 3.2.1.74
   H2O + Maltopentaose -> D-Glucose + Maltotetraose  (cytosol)
   Genes: WP_011907099.1

47. Maltodextrin glucosidase (maltotetraose) (MLTG2)
   H2O + Maltotetraose -> D-Glucose + Maltotriose  (cytosol)
   Genes: WP_011907099.1

48. Maltodextrin glucosidase (maltotriose) (MLTG1), EC 3.2.1.20
   H2O + Maltotriose -> D-Glucose + Maltose  (cytosol)
   Genes: WP_011907099.1

49. Maltooligosyltrehalose synthase (maltotetraose) (MOTS1)
   Maltotetraose -> Maltosyltrehalose  (cytosol)
   Genes: WP_011908801.1

50. Maltooligosyltrehalose trehalohydrolase (maltosyltrehalose) (MOTH1)
   H2O + Maltosyltrehalose -> Maltose + Trehalose  (cytosol)
   Genes: WP_011908803.1

51. Maltooligosyltrehalose synthase (maltopentaose) (MOTS2)
   Maltopentaose -> Maltotriosyltrehalose  (cytosol)
   Genes: WP_011908801.1

52. Maltooligosyltrehalose trehalohydrolase (maltotriosyltrehalose) (MOTH2)
   H2O + Maltotriosyltrehalose -> Maltotriose + Trehalose  (cytosol)
   Genes: WP_011908803.1

53. Maltooligosyltrehalose synthase (maltohexaose) (MOTS3)
   Maltohexaose -> Maltotetraosyltrehalose  (cytosol)
   Genes: WP_011908801.1

54. Maltooligosyltrehalose trehalohydrolase (maltotetraosyltrehalose) (MOTH3)
   H2O + Maltotetraosyltrehalose -> Maltotetraose + Trehalose  (cytosol)
   Genes: WP_011908803.1

55. Maltooligosyltrehalose synthase (maltoheptaose) (MOTS4)
   Maltoheptaose -> Maltopentaosyltrehalose  (cytosol)
   Genes: WP_011908801.1

56. Maltooligosyltrehalose trehalohydrolase (maltopentaosyltrehalose) (MOTH4)
   H2O + Maltopentaosyltrehalose -> Maltopentaose + Trehalose  (cytosol)
   Genes: WP_011908803.1

57. Glycerol-2-phosphate phosphatase (G2PP), EC 3.1.3.19
   Glycerol 2-phosphate + H2O -> Glycerol + Phosphate  (cytosol)
   Genes: WP_011909284.1

58. Galactarate dehydratase (GALCTD), EC 4.2.1.42
   D-Galactarate -> 5-Dehydro-4-deoxy-D-glucarate + H2O  (cytosol)
   Genes: WP_011907352.1

59. 5-dehydro-4-deoxyglucarate aldolase (GLCRAL), EC 4.1.2.20
   5-Dehydro-4-deoxy-D-glucarate -> 2-Hydroxy-3-oxopropanoate + Pyruvate  (cytosol)
   Genes: WP_011908564.1

60. Tartronate semialdehyde reductase (TRSARr), EC 1.1.1.60
   2-Hydroxy-3-oxopropanoate + H+ + Nicotinamide adenine dinucleotide - reduced <-> (R)-Glycerate + Nicotinamide adenine dinucleotide  (cytosol)
   Genes: WP_011908520.1

61. Galactonate dehydratase (GALCTND), EC 4.2.1.6
   D-Galactonate -> 2-Dehydro-3-deoxy-D-galactonate + H2O  (cytosol)
   Genes: WP_044249158.1

62. 2-dehydro-3-deoxygalactonokinase (DDGALK), EC 2.7.1.58
   2-Dehydro-3-deoxy-D-galactonate + ATP -> 2-Dehydro-3-deoxy-D-galactonate 6-phosphate + ADP + H+  (cytosol)
   Genes: WP_011907098.1

63. Glucuronate isomerase (D-glucuronate) (GUI1), EC 5.3.1.12
   D-Glucuronate <-> D-Fructuronate  (cytosol)
   Genes: WP_011909371.1

64. Mannonate oxidoreductase (MANAO), EC 1.1.1.57
   D-Mannonate + Nicotinamide adenine dinucleotide <-> D-Fructuronate + H+ + Nicotinamide adenine dinucleotide - reduced  (cytosol)
   Genes: WP_044248258.1

65. Glucuronate isomerase (D-galacturonate) (GUI2), EC 5.3.1.12
   D-Galacturonate <-> D-Tagaturonate  (cytosol)
   Genes: WP_011909371.1

66. Tagaturonate reductase (TAGURr), EC 1.1.1.58
   D-Altronate + Nicotinamide adenine dinucleotide <-> H+ + Nicotinamide adenine dinucleotide - reduced + D-Tagaturonate  (cytosol)

67. Hydroxypyruvate reductase (NADH) (HPYRRx), EC 1.1.1.81
   H+ + Hydroxypyruvate + Nicotinamide adenine dinucleotide - reduced -> (R)-Glycerate + Nicotinamide adenine dinucleotide  (cytosol)
   Genes: WP_011908363.1 or WP_011909061.1 or WP_011909066.1 or WP_011909148.1 or WP_011909289.1 or WP_085996536.1

68. Hydroxypyruvate reductase (NADPH) (HPYRRy), EC 1.1.1.81
   H+ + Hydroxypyruvate + Nicotinamide adenine dinucleotide phosphate - reduced -> (R)-Glycerate + Nicotinamide adenine dinucleotide phosphate  (cytosol)
   Genes: WP_011908363.1 or WP_011909066.1

69. Lactaldehyde dehydrogenase (LCADi), EC 1.2.1.22
   H2O + L-Lactaldehyde + Nicotinamide adenine dinucleotide -> 2 H+ + L-Lactate + Nicotinamide adenine dinucleotide - reduced  (cytosol)
   Genes: WP_011908633.1 or WP_011908959.1 or WP_011910287.1

70. Lacaldehyde reductase (S-propane-1,2-diol forming) (LCARS), EC 1.1.1.77
   H+ + L-Lactaldehyde + Nicotinamide adenine dinucleotide - reduced <-> (S)-Propane-1,2-diol + Nicotinamide adenine dinucleotide  (cytosol)
   Genes: WP_011908237.1

71. 2-methylcitrate dehydratase (MCITD), EC 4.2.1.79
   2-Methylcitrate -> Cis-2-Methylaconitate + H2O  (cytosol)

72. 2-methylisocitrate dehydratase (MICITDr), EC 4.2.1.99
   Cis-2-Methylaconitate + H2O <-> Methylisocitrate  (cytosol)
   Genes: WP_011907521.1

73. D-mannonate hydrolyase (MNNH), EC 4.2.1.8
   D-Mannonate -> 2-Dehydro-3-deoxy-D-gluconate + H2O  (cytosol)
   Genes: WP_011907465.1

74. Phenylacetate-CoA ligase (PACCOAL), EC 6.2.1.30
   ATP + Coenzyme A + Phenylacetic acid -> AMP + Phenylacetyl-CoA + Diphosphate  (cytosol)
   Genes: WP_011909184.1

75. Ring 1,2-phenylacetyl-CoA epoxidase (NADPH) (PACCOAE)
   H+ + Nicotinamide adenine dinucleotide phosphate - reduced + O2 + Phenylacetyl-CoA -> H2O + Nicotinamide adenine dinucleotide phosphate + Ring 1,2-epoxyphenylacetyl-CoA  (cytosol)

76. Ring 1,2-epoxyphenylacetyl-CoA isomerase (oxepin-CoA forming) (REPHACCOAI)
   Ring 1,2-epoxyphenylacetyl-CoA <-> 2-oxepin-2(3H)-ylideneacetyl-CoA  (cytosol)
   Genes: WP_011908209.1

77. Oxepin-CoA hydrolase/ 3-oxo-5,6-dehydrosuberyl-CoA semialdehyde dehydrogenase (NADP+) (OXCOAHDH)
   2-oxepin-2(3H)-ylideneacetyl-CoA + 2 H2O + Nicotinamide adenine dinucleotide phosphate -> 3-oxo-5,6-dehydrosuberyl-CoA + 2 H+ + Nicotinamide adenine dinucleotide phosphate - reduced  (cytosol)
   Genes: WP_011908563.1 or WP_011909156.1

78. 3-oxo-5,6-dehydrosuberyl-CoA thiolase (OXDHCOAT), EC 2.3.1.223
   3-oxo-5,6-dehydrosuberyl-CoA + Coenzyme A -> 2,3-dehydroadipyl-CoA + Acetyl-CoA  (cytosol)
   Genes: WP_011908209.1 and WP_011909778.1

79. 2,3-dehydroadipyl-CoA hydratase (DHACOAH), EC 4.2.1.17
   2,3-dehydroadipyl-CoA + H2O <-> (3S)-3-Hydroxyadipyl-CoA  (cytosol)
   Genes: WP_011910703.1

80. 3-hydroxyadipyl-CoA dehydrogenase (NAD+) (HADPCOADH3), EC 1.1.1.35
   (3S)-3-Hydroxyadipyl-CoA + Nicotinamide adenine dinucleotide <-> H+ + Nicotinamide adenine dinucleotide - reduced + 3-Oxoadipyl-CoA  (cytosol)

81. Acetyl-CoA:hexanoate-CoA transferase (HXCT), EC 2.8.3.8
   Acetyl-CoA + Hexanoate (n-C6:0) -> Acetate + Hexanoyl-CoA (n-C6:0CoA)  (cytosol)
   Genes: WP_011910052.1 and WP_044248052.1

82. Phosphoglycolate phosphatase (PGLYCP), EC 3.1.3.18
   2-Phosphoglycolate + H2O -> Glycolate + Phosphate  (cytosol)
   Genes: WP_011909026.1 or WP_011909656.1 or WP_011909657.1

83. Glycolate oxidase (GLYCTO2)
   Glycolate + Ubiquinone-8 -> Glyoxylate + Ubiquinol-8  (cytosol)
   Genes: (WP_011907273.1 and WP_011907274.1) or (WP_011907273.1 and WP_011907274.1 and WP_011907275.1)

84. Glycolate oxidase (GLYCTO3)
   Glycolate + Menaquinone 8 -> Glyoxylate + Menaquinol 8  (cytosol)
   Genes: (WP_011907273.1 and WP_011907274.1) or (WP_011907273.1 and WP_011907274.1 and WP_011907275.1)

85. Glycolate oxidase (GLYCTO4)
   2-Demethylmenaquinone 8 + Glycolate -> 2-Demethylmenaquinol 8 + Glyoxylate  (cytosol)
   Genes: (WP_011907273.1 and WP_011907274.1) or (WP_011907273.1 and WP_011907274.1 and WP_011907275.1)

86. Pyruvate synthase (POR3b)
   2-Oxobutanoate + Coenzyme A + Ferredoxin (oxidized form 4:2) <-> CO2 + H+ + Propanoyl-CoA + Ferredoxin (reduced form 4:2)  (cytosol)

87. 4-methyl-2-oxopentaoate dehydrogenase (ferredoxin) (VOR1b)
   4-Methyl-2-oxopentanoate + Coenzyme A + Ferredoxin (oxidized form 4:2) <-> CO2 + H+ + Isovaleryl-CoA + Ferredoxin (reduced form 4:2)  (cytosol)

88. 3-methyl-2-oxopentanoate dehydrogenase (ferredoxin) (VOR3b)
   (S)-3-Methyl-2-oxopentanoate + Coenzyme A + Ferredoxin (oxidized form 4:2) <-> CO2 + H+ + 2-Methylbutanoyl-CoA + Ferredoxin (reduced form 4:2)  (cytosol)

89. 3-oxoacid CoA-transferase (Succinyl-CoA: 3-methylbutanoate) (OCOAT2r)
   Succinyl-CoA + 3-Methylbutanoic acid <-> Succinate + Isovaleryl-CoA  (cytosol)

90. Propanoyl-CoA: succinate CoA-transferase (PPCSCT), EC 2.8.3.1
   Propanoyl-CoA + Succinate -> Propionate (n-C3:0) + Succinyl-CoA  (cytosol)
   Genes: WP_011909144.1

91. Acetate-CoA ligase (ADP-forming) (ACCOAL), EC 6.2.1.13
   ATP + Coenzyme A + Propionate (n-C3:0) -> ADP + Phosphate + Propanoyl-CoA  (cytosol)
   Genes: WP_011907566.1

92. Phosphate acetyltransferase (PTA2), EC 2.3.1.8
   Phosphate + Propanoyl-CoA -> Coenzyme A + Propanoyl phosphate  (cytosol)

93. Propionate kinase (PPAKr), EC 2.7.2.15
   ADP + Propanoyl phosphate <-> ATP + Propionate (n-C3:0)  (cytosol)
   Genes: WP_011909640.1 or WP_011909890.1

94. Methylmalonyl-CoA mutase (MMM)
   Succinyl-CoA -> (S)-Methylmalonyl-CoA  (cytosol)
   Genes: WP_011909260.1

95. Methylmalonyl-CoA decarboxylase (MMCD), EC 4.1.1.9
   H+ + (S)-Methylmalonyl-CoA -> CO2 + Propanoyl-CoA  (cytosol)

96. Methylmalonyl-CoA epimerase (MME), EC 5.1.99.1
   (R)-Methylmalonyl-CoA <-> (S)-Methylmalonyl-CoA  (cytosol)
   Genes: WP_011907428.1 or WP_011910105.1

97. Methylmalonyl-CoA mutase (MMM2), EC 5.4.99.2
   Succinyl-CoA -> (R)-Methylmalonyl-CoA  (cytosol)
   Genes: WP_011909260.1

98. Sucrose hydrolyzing enzyme (SUCR), EC 3.2.1.48
   H2O + Sucrose -> D-Fructose + D-Glucose  (cytosol)
   Genes: WP_011907099.1

99. Taurine dioxygenase (TAUDO), EC 1.14.11.17
   2-Oxoglutarate + O2 + Taurine -> Aminoacetaldehyde + CO2 + H+ + Sulfite + Succinate  (cytosol)
   Genes: WP_011907805.1

100. UDPglucose 4-epimerase (UDPG4E), EC 5.1.3.2
   UDPglucose <-> UDPgalactose  (cytosol)
   Genes: WP_011907636.1 or WP_011908367.1 or WP_011908968.1 or WP_011909141.1 or WP_011909390.1 or WP_011910380.1 or WP_011911020.1

101. Uridine hydrolase (URIH), EC 3.2.2.3
   H2O + Uridine -> D-Ribose + Uracil  (cytosol)
   Genes: WP_011908145.1

102. Xylose isomerase (XYLI1), EC 5.3.1.5
   D-Xylose <-> D-Xylulose  (cytosol)
   Genes: WP_011909563.1

103. Xylulokinase (XYLK), EC 2.7.1.17
   ATP + D-Xylulose -> ADP + H+ + D-Xylulose 5-phosphate  (cytosol)
   Genes: WP_011909564.1

104. Gamma-glutamyl-gamma aminobutyric acid dehydrogenase (GGGABADr), EC 1.2.1.-
   Gamma-glutamyl-gamma-butyraldehyde + H2O + Nicotinamide adenine dinucleotide phosphate <-> Gamma-glutamyl-gamma aminobutyric acid + 2 H+ + Nicotinamide adenine dinucleotide phosphate - reduced  (cytosol)

105. Gamma-glutamyl-gamma-aminobutyric acid hydrolase (GGGABAH), EC 3.5.1.94
   Gamma-glutamyl-gamma aminobutyric acid + H2O -> 4-Aminobutanoate + L-Glutamate  (cytosol)
   Genes: WP_011908560.1

106. Gamma glutamyl putrescine synthase (GGPTRCS), EC 6.3.1.11
   ATP + L-Glutamate + Putrescine -> ADP + Gamma-glutamyl-putrescine + H+ + Phosphate  (cytosol)
   Genes: WP_011909992.1

107. Gamma glutamyl putrescine oxidase (GGPTRCO)
   Gamma-glutamyl-putrescine + H2O + O2 -> Gamma-glutamyl-gamma-butyraldehyde + Hydrogen peroxide + Ammonium  (cytosol)
   Genes: WP_011907911.1

108. Hexokinase (D-mannose:ATP) (HEX4), EC 2.7.1.7
   ATP + D-Mannose -> ADP + H+ + D-Mannose 6-phosphate  (cytosol)

109. Mannose 6-phosphate phosphatase (MN6PP)
   H2O + D-Mannose 6-phosphate -> D-Mannose + Phosphate  (cytosol)
   Genes: WP_011909155.1

Genes: WP_011908363.1, WP_011908578.1, WP_011909722.1, WP_011907566.1, WP_011909678.1, WP_011908634.1, WP_011908959.1, WP_011908633.1, WP_011909673.1, WP_011909781.1, WP_011910287.1, WP_011910381.1, WP_011909062.1, WP_011907352.1, WP_011908802.1, WP_011909603.1, WP_011910052.1, WP_044248052.1, WP_011908916.1, WP_011909145.1, WP_011909736.1, WP_011910579.1, WP_011910957.1, WP_044249191.1, WP_011908145.1, WP_011907098.1, WP_085996620.1, WP_044249158.1, WP_011910703.1, WP_011908564.1, WP_011910289.1, WP_011910288.1, WP_011907131.1, WP_011910105.1, WP_011907666.1, WP_011910554.1, WP_011910565.1, WP_011910561.1, WP_011910560.1, WP_011909284.1, WP_011909860.1, WP_011910959.1, WP_011908560.1, WP_011907911.1, WP_011909992.1, WP_011907273.1, WP_011907274.1, WP_011907275.1, WP_011908238.1, WP_011909371.1, WP_011909200.1, WP_011909061.1, WP_011909066.1, WP_011909148.1, WP_011909289.1, WP_085996536.1, WP_011908237.1, WP_044248258.1, WP_011907521.1, WP_011907099.1, WP_011907428.1, WP_011909260.1, WP_011909155.1, WP_011907465.1, WP_011908803.1, WP_011908801.1, WP_011908806.1, WP_011909923.1, WP_011908563.1, WP_011909156.1, WP_011908209.1, WP_011909778.1, WP_011909184.1, WP_011909026.1, WP_011909656.1, WP_011909657.1, WP_011909949.1, WP_011910992.1, WP_011909640.1, WP_011909890.1, WP_011909144.1, WP_011907342.1, WP_011908175.1, WP_011907805.1, WP_011909889.1, WP_011908520.1, WP_011907636.1, WP_011908367.1, WP_011908968.1, WP_011909141.1, WP_011909390.1, WP_011910380.1, WP_011911020.1, WP_011909563.1, WP_011909564.1